Isoquinoline alkaloid biosynthesis in Cutibacterium acnes SK187
Subsystem of AGORA2 Cutibacterium acnes SK187, a genome-scale metabolic model of Cutibacterium acnes SK187, version 2.01. It holds 3 reactions and 3 genes.

1. (R)-reticuline:NADP+ oxidoreductase
   1,2-Dehydroreticulinium + NADPH <=> NADP+ + (R)-Reticuline  (cytosol)
   Genes: WP_002516174.1

2. S-Adenosyl-L-methionine:unsaturated-phospholipid methyltransferase
   S-Adenosyl-L-methionine + Phospholipid olefinic fatty acid <=> S-Adenosyl-L-homocysteine + H+ + Phospholipid methylene fatty acid  (cytosol)
   Genes: HMPREF1034_RS03900

3. S-adenosyl-L-methionine:myricetin O-methyltransferase
   S-Adenosyl-L-methionine + Myricetin <=> S-Adenosyl-L-homocysteine + H+ + 3-O-Methylmyricetin  (cytosol)
   Genes: WP_002518019.1